Pathway: Histidine metabolism - Sphingobacterium sp. ML3W
KEGG pathway sht00340
Organism: Sphingobacterium sp. ML3W (Prokaryotes > Bacteria > Bacteroidota > Sphingobacterium)
Genes are placed on KEGG's reference pathway by orthology. The organism may not use every step.
Class: Metabolism > Amino acid metabolism

Histidine biosynthesis, PRPP => histidine (module M00026, complete in this genome)
(1) 5-Phospho-alpha-D-ribose 1-diphosphate <=> 1-(5-Phospho-D-ribosyl)-ATP. 1-(5-Phospho-D-ribosyl)-ATP + Diphosphate <=> ATP + 5-Phospho-alpha-D-ribose 1-diphosphate (R01071, EC 2.4.2.17). Catalysed by ATP phosphoribosyltransferase: KO02_07045.
(2) 1-(5-Phospho-D-ribosyl)-ATP => Phosphoribosyl-AMP. 1-(5-Phospho-D-ribosyl)-ATP + H2O <=> Phosphoribosyl-AMP + Diphosphate (R04035, EC 3.6.1.31). Catalysed by phosphoribosyl-AMP cyclohydrolase / phosphoribosyl-ATP pyrophosphohydrolase: KO02_03220.
(3) Phosphoribosyl-AMP => 5-(5-Phospho-D-ribosylaminoformimino)-1-(5-phosphoribosyl)-imidazole-4-carboxamide. Phosphoribosyl-AMP + H2O <=> 5-(5-Phospho-D-ribosylaminoformimino)-1-(5-phosphoribosyl)-imidazole-4-carboxamide (R04037, EC 3.5.4.19). Catalysed by phosphoribosyl-AMP cyclohydrolase / phosphoribosyl-ATP pyrophosphohydrolase: KO02_03220.
(4) 5-(5-Phospho-D-ribosylaminoformimino)-1-(5-phosphoribosyl)-imidazole-4-carboxamide <=> N-(5'-Phospho-D-1'-ribulosylformimino)-5-amino-1-(5''-phospho-D-ribosyl)-4-imidazolecarboxamide (R04640, EC 5.3.1.16). Catalysed by phosphoribosylformimino-5-aminoimidazole carboxamide ribotide isomerase: KO02_03210.
(5) N-(5'-Phospho-D-1'-ribulosylformimino)-5-amino-1-(5''-phospho-D-ribosyl)-4-imidazolecarboxamide => D-erythro-1-(Imidazol-4-yl)glycerol 3-phosphate. N-(5'-Phospho-D-1'-ribulosylformimino)-5-amino-1-(5''-phospho-D-ribosyl)-4-imidazolecarboxamide + L-Glutamine <=> D-erythro-1-(Imidazol-4-yl)glycerol 3-phosphate + 1-(5'-Phosphoribosyl)-5-amino-4-imidazolecarboxamide + L-Glutamate (R04558, EC 4.3.2.10). Catalysed by imidazole glycerol-phosphate synthase subunit HisF: KO02_03215, KO02_22635; imidazole glycerol-phosphate synthase subunit HisH: KO02_03205, KO02_22640.
(6) D-erythro-1-(Imidazol-4-yl)glycerol 3-phosphate => 3-(Imidazol-4-yl)-2-oxopropyl phosphate. D-erythro-1-(Imidazol-4-yl)glycerol 3-phosphate <=> 3-(Imidazol-4-yl)-2-oxopropyl phosphate + H2O (R03457, EC 4.2.1.19). Catalysed by imidazoleglycerol-phosphate dehydratase / histidinol-phosphatase: KO02_03200.
(7) 3-(Imidazol-4-yl)-2-oxopropyl phosphate <=> L-Histidinol phosphate. L-Histidinol phosphate + 2-Oxoglutarate <=> 3-(Imidazol-4-yl)-2-oxopropyl phosphate + L-Glutamate (R03243, EC 2.6.1.9). Catalysed by histidinol-phosphate aminotransferase: KO02_03195.
(8) L-Histidinol phosphate => L-Histidinol. L-Histidinol phosphate + H2O <=> L-Histidinol + Orthophosphate (R03013, EC 3.1.3.15). Catalysed by imidazoleglycerol-phosphate dehydratase / histidinol-phosphatase: KO02_03200.
(9) L-Histidinol => L-Histidinal. L-Histidinol + NAD+ <=> L-Histidinal + NADH + H+ (R03012, EC 1.1.1.23). Catalysed by histidinol dehydrogenase: KO02_07040.
(10) L-Histidinal => L-Histidine. L-Histidinal + H2O + NAD+ <=> L-Histidine + NADH + H+ (R01163, EC 1.1.1.23). Catalysed by histidinol dehydrogenase: KO02_07040.

Histidine degradation, histidine => N-formiminoglutamate => glutamate (module M00045, complete in this genome)
(1) L-Histidine => Urocanate. L-Histidine <=> Urocanate + Ammonia (R01168, EC 4.3.1.3). Catalysed by histidine ammonia-lyase: KO02_08880.
(2) Urocanate => 4-Imidazolone-5-propanoate. 4-Imidazolone-5-propanoate <=> Urocanate + H2O (R02914, EC 4.2.1.49). Catalysed by urocanate hydratase: KO02_08870.
(3) 4-Imidazolone-5-propanoate => N-Formimino-L-glutamate. 4-Imidazolone-5-propanoate + H2O <=> N-Formimino-L-glutamate (R02288, EC 3.5.2.7). Catalysed by imidazolonepropionase: KO02_08875.
(4) N-Formimino-L-glutamate => N-Formyl-L-glutamate. Reaction R02286. No gene is listed for this step.
(5) N-Formyl-L-glutamate => L-Glutamate. Reaction R00525. No gene is listed for this step.
- Alternative to steps 4-5: N-Formimino-L-glutamate => L-Glutamate. N-Formimino-L-glutamate + H2O <=> L-Glutamate + Formamide (R02285, EC 3.5.3.8). Catalysed by formiminoglutamase: KO02_01820, KO02_08865.

Further reactions
- L-Histidine => Hercynine. L-Histidine + 3 S-Adenosyl-L-methionine + H+ <=> Hercynine + 3 S-Adenosyl-L-homocysteine (R01169, EC 2.1.1.44). Catalysed by L-histidine Nalpha-methyltransferase: KO02_15555.
- Imidazole-4-acetaldehyde => Imidazole-4-acetate. Imidazole-4-acetaldehyde + NAD+ + H2O <=> Imidazole-4-acetate + NADH + H+ (R04065, EC 1.2.1.3). Catalysed by aldehyde dehydrogenase (NAD+): KO02_13955.

Compounds on the reference map, across all species
L-Glutamate; 2-Oxoglutarate; L-Aspartate; 5-Phospho-alpha-D-ribose 1-diphosphate; L-Histidine; Carnosine; Histamine; N-Formimino-L-glutamate; Urocanate; L-Histidinol; N-Formyl-L-aspartate; N-Formyl-L-glutamate; L-Histidinol phosphate; N(pi)-Methyl-L-histidine; beta-Alanyl-N(pi)-methyl-L-histidine; 3-(Imidazol-4-yl)-2-oxopropyl phosphate; L-Histidinal; 1-(5-Phospho-D-ribosyl)-ATP; Phosphoribosyl-AMP; Imidazole-4-acetate; Imidazol-5-yl-pyruvate; N-Formimino-L-aspartate; 4-Imidazolone-5-propanoate; 1-(5-Phosphoribosyl)imidazole-4-acetate; D-erythro-1-(Imidazol-4-yl)glycerol 3-phosphate; 1-(5'-Phosphoribosyl)-5-amino-4-imidazolecarboxamide; 5-(5-Phospho-D-ribosylaminoformimino)-1-(5-phosphoribosyl)-imidazole-4-carboxamide; N-(5'-Phospho-D-1'-ribulosylformimino)-5-amino-1-(5''-phospho-D-ribosyl)-4-imidazolecarboxamide; N-Methylhistamine; Imidazole-4-acetaldehyde; (1-Ribosylimidazole)-4-acetate; 4-Imidazolone-5-acetate; 4-(beta-Acetylaminoethyl)imidazole; Hydantoin-5-propionate; Imidazole lactate; Ergothioneine; Thiourocanic acid; 4-Oxoglutaramate; Hercynine; Methylimidazole acetaldehyde; Methylimidazoleacetic acid; N-Carbamyl-L-glutamate; Isoglutamine; Formylisoglutamine; Dihydrourocanate; S-(Hercyn-2-yl)-L-cysteine S-oxide; gamma-L-Glutamyl-S-(hercyn-2-yl)-L-cysteine S-oxide

Modules complete in this genome
- Histidine biosynthesis, PRPP => histidine (M00026)
- Histidine degradation, histidine => N-formiminoglutamate => glutamate (M00045)

Related pathways
- Pentose phosphate pathway; Purine metabolism; Alanine, aspartate and glutamate metabolism
